One subsystem of D3R19 (sirno/niche_expansion_data), a genome-scale metabolic model of an organism or community that the file does not name: 3 reactions and 2 genes.
The model file names no subsystems; reactions are grouped by the subsystem or pathway that their identifiers have in BiGG, VMH, KEGG or MetaCyc, so a group may be only a fragment of its pathway.

reaction | equation | compartment | EC | gene rule | PMID
Glycine-cleavage complex | Glycine + H+ + Lipoylprotein => CO2 + S Aminomethyldihydrolipoylprotein | cytosol | 1.4.4.2 | SEED_fig_6666666_289145_peg_3095 | -
Dihydrolipoamide dehydrogenase | Nicotinamide adenine dinucleotide + Dihydrolipoyl carrier protein LarG => H+ + Nicotinamide adenine dinucleotide - reduced + Lipoyl carrier protein LarG | cytosol | - | SEED_fig_6666666_289145_peg_2459 | -
2-Oxobutanoate dehydrogenase, cytosolic | 2-Oxobutanoate + Coenzyme A + Nicotinamide adenine dinucleotide => CO2 + Nicotinamide adenine dinucleotide - reduced + Propanoyl-CoA | cytosol | - | SEED_fig_6666666_289145_peg_2459 | -

Subsystem: Glycine, serine and threonine metabolism